One subsystem of Desulfitobacterium_0 (cgj-tang/MAMBO_MCMC_run), a genome-scale metabolic model of an organism or community that the file does not name: 20 reactions and 25 genes.
The model file names no subsystems; reactions are grouped by the subsystem or pathway that their identifiers have in BiGG, VMH, KEGG or MetaCyc, so a group may be only a fragment of its pathway.

1. ATP:shikimate 3-phosphotransferase, EC 2.7.1.71
   ATP + Shikimate <-> ADP + H+ + 3-phosphoshikimate  (cytosol_0)
   Genes: fig|138119__SBML_DOT)SBML_DOT__peg.2688

2. Phosphoenolpyruvate 3 phosphoshikimate 5 O 1 carboxyvinyl transferase, EC 2.5.1.19
   Phosphoenolpyruvate + 3-phosphoshikimate <-> Phosphate + 5-O--1-Carboxyvinyl-3-phosphoshikimate  (cytosol_0)
   Genes: fig|138119__SBML_DOT)SBML_DOT__peg.2550

3. 5 O 1 Carboxyvinyl 3 phosphoshikimate phosphate lyase chorismate forming, EC 4.2.3.5
   5-O--1-Carboxyvinyl-3-phosphoshikimate -> Phosphate + Chorismate  (cytosol_0)
   Genes: fig|138119__SBML_DOT)SBML_DOT__peg.2689

4. Chorismate pyruvate-lyase (amino-accepting), EC 4.1.3.27
   L-Glutamine + Chorismate -> Pyruvate + L-Glutamate + H+ + Anthranilate  (cytosol_0)
   Genes: (fig|138119__SBML_DOT)SBML_DOT__peg.3580) and (fig|138119__SBML_DOT)SBML_DOT__peg.3579)

5. N 5 Phospho D ribosylanthranilate pyrophosphate phosphoribosyl transferase, EC 2.4.2.18
   Anthranilate + PRPP -> PPi + H+ + N-5-phosphoribosyl-anthranilate  (cytosol_0)
   Genes: fig|138119__SBML_DOT)SBML_DOT__peg.3576

6. N-(5-Phospho-beta-D-ribosyl)anthranilate ketol-isomerase, EC 5.3.1.24
   N-5-phosphoribosyl-anthranilate <-> 1-(2-carboxyphenylamino)-1-deoxyribulose 5-phosphate  (cytosol_0)
   Genes: fig|138119__SBML_DOT)SBML_DOT__peg.3575

7. 1 2 Carboxyphenylamino 1 deoxy D ribulose 5 phosphate carboxy lyasecyclizing, EC 4.1.1.48
   H+ + 1-(2-carboxyphenylamino)-1-deoxyribulose 5-phosphate -> H2O + CO2 + Indoleglycerol phosphate  (cytosol_0)
   Genes: fig|138119__SBML_DOT)SBML_DOT__peg.3574

8. 1S 2R 1 C indol 3 ylglycerol 3 phosphate D glyceraldehyde 3 phosphate lyase, EC 4.1.2.8, 4.2.1.20
   Indoleglycerol phosphate <-> Glyceraldehyde3-phosphate + indol  (cytosol_0)
   Genes: (((fig|138119__SBML_DOT)SBML_DOT__peg.187) or (fig|138119__SBML_DOT)SBML_DOT__peg.3577)) and (fig|138119__SBML_DOT)SBML_DOT__peg.3578)) or (fig|138119__SBML_DOT)SBML_DOT__peg.2505)

9. L serine hydro lyase adding indole L tryptophan forming, EC 4.2.1.122, 4.2.1.20
   L-Serine + indol -> H2O + L-Tryptophan  (cytosol_0)
   Genes: (((fig|138119__SBML_DOT)SBML_DOT__peg.187) or (fig|138119__SBML_DOT)SBML_DOT__peg.3577)) and (fig|138119__SBML_DOT)SBML_DOT__peg.3578)) or (fig|138119__SBML_DOT)SBML_DOT__peg.2505)

10. Chorismate pyruvatemutase, EC 5.4.99.5
   Chorismate -> Prephenate  (cytosol_0)
   Genes: fig|138119__SBML_DOT)SBML_DOT__peg.2553

11. Prephenate:NAD+ oxidoreductase(decarboxylating), EC 1.3.1.12
   NAD + Prephenate -> NADH + CO2 + p-hydroxyphenylpyruvate  (cytosol_0)
   Genes: fig|138119__SBML_DOT)SBML_DOT__peg.2551

12. Prephenate:NADP+ oxidoreductase(decarboxylating), EC 1.3.1.13
   NADP + Prephenate -> NADPH + CO2 + p-hydroxyphenylpyruvate  (cytosol_0)
   Genes: fig|138119__SBML_DOT)SBML_DOT__peg.2551

13. prephenate hydro lyase decarboxylating phenylpyruvate forming, EC 4.2.1.51, 4.2.1.91
   H+ + Prephenate -> H2O + CO2 + Phenylpyruvate  (cytosol_0)
   Genes: (fig|138119__SBML_DOT)SBML_DOT__peg.2111) or ((fig|138119__SBML_DOT)SBML_DOT__peg.3762) or (fig|138119__SBML_DOT)SBML_DOT__peg.1898))

14. L arogenate 2 oxoglutarate aminotransferase, EC 2.6.1.57, 2.6.1.78
   Oxaloacetate + Pretyrosine <-> L-Aspartate + Prephenate  (cytosol_0)
   Genes: fig|138119__SBML_DOT)SBML_DOT__peg.1361

15. chorismate pyruvate lyase amino accepting anthranilate forming, EC 4.1.3.27
   NH3 + Chorismate -> H2O + Pyruvate + H+ + Anthranilate  (cytosol_0)
   Genes: (fig|138119__SBML_DOT)SBML_DOT__peg.3579) and (fig|138119__SBML_DOT)SBML_DOT__peg.3580)

16. Shikimate NADP 3 oxidoreductase, EC 1.1.1.25, 1.1.1.282
   NADP + Shikimate <-> NADPH + H+ + 3-Dehydroshikimate  (cytosol_0)
   Genes: fig|138119__SBML_DOT)SBML_DOT__peg.2691

17. L arogenate hydro lyase decarboxylating L phenylalanine forming, EC 4.2.1.51, 4.2.1.91
   H+ + Pretyrosine -> H2O + CO2 + L-Phenylalanine  (cytosol_0)
   Genes: (fig|138119__SBML_DOT)SBML_DOT__peg.3762) or (fig|138119__SBML_DOT)SBML_DOT__peg.1898)

18. Phosphoenolpyruvate D erythrose 4 phosphate C 1 carboxyvinyltransferase phosphate hydrolysing 2 carboxy 2 oxoethyl forming, EC 2.5.1.54, 4.1.2.15
   H2O + Phosphoenolpyruvate + D-Erythrose4-phosphate -> Phosphate + DAHP  (cytosol_0)
   Genes: (fig|138119__SBML_DOT)SBML_DOT__peg.1558) and unknown gene and ((fig|138119__SBML_DOT)SBML_DOT__peg.2552) or (fig|138119__SBML_DOT)SBML_DOT__peg.4677))

19. 2 Dehydro 3 deoxy D arabino heptonate 7 phosphate phosphate lyase cyclyzing, EC 4.2.3.4
   DAHP -> Phosphate + 5-Dehydroquinate  (cytosol_0)
   Genes: fig|138119__SBML_DOT)SBML_DOT__peg.2687

20. 3-Dehydroquinate hydro-lyase, EC 4.2.1.10
   5-Dehydroquinate -> H2O + 3-Dehydroshikimate  (cytosol_0)
   Genes: fig|138119__SBML_DOT)SBML_DOT__peg.2674

Genes: fig|138119__SBML_DOT, SBML_DOT__peg.187, SBML_DOT__peg.3577, SBML_DOT__peg.3578, SBML_DOT__peg.2505, SBML_DOT__peg.2688, SBML_DOT__peg.2551, SBML_DOT__peg.2687, SBML_DOT__peg.3580, SBML_DOT__peg.3579, SBML_DOT__peg.2553, SBML_DOT__peg.2691, SBML_DOT__peg.2111, SBML_DOT__peg.3762, SBML_DOT__peg.1898, SBML_DOT__peg.2689, SBML_DOT__peg.1361, SBML_DOT__peg.3575, SBML_DOT__peg.3576, SBML_DOT__peg.2550, SBML_DOT__peg.2674, SBML_DOT__peg.1558, SBML_DOT__peg.2552, SBML_DOT__peg.4677, SBML_DOT__peg.3574

Subsystem: Phenylalanine, tyrosine and tryptophan biosynthesis